2702.171 (emmamglass/bacterialvaginosis_interactions): Vitamin B6 metabolism
Organism: Gardnerella vaginalis
3 reactions and 2 genes.
The model file names no subsystems; reactions are grouped by the subsystem or pathway that their identifiers have in BiGG, VMH, KEGG or MetaCyc, so a group may be only a fragment of its pathway.
The model names genes by KEGG entries, such as gva:HMPREF0424_0214. These are probably homologs, not this organism's own genes.

1. PYRIDOXINE-4-DEHYDROGENASE-RXN (rxn38275_c), EC 1.1.1.65
   Pyridoxol + NADP <-> Pyridoxal + NADPH + H+  (cytosol)
   Genes: gva:HMPREF0424_0214

2. ATP:pyridoxal 5'-phosphotransferase (rxn00124_c), EC 2.7.1.35
   ATP + Pyridoxal <-> ADP + Pyridoxal phosphate + H+  (cytosol)

3. O-Phospho-4-hydroxy-L-threonine phospho-lyase (adding water) (rxn03446_c), EC 4.2.3.1
   4-(Phosphonooxy)-threonine + H2O -> 4-Hydroxy-L-threonine + Phosphate  (cytosol)
   Genes: gva:HMPREF0424_1019

Genes: gva:HMPREF0424_0214, gva:HMPREF0424_1019